Cardiolipin Biosynthesis CL(12:0/a-13:0/15:0/i-24:0) (SMP0266093)

Organism: Mus musculus
Category: Metabolite Pathway / Metabolic

Summary:
Cardiolipin (CL) is an important component of the inner mitochondrial membrane where it constitutes about 20% of the total lipid composition. It is essential for the optimal function of numerous enzymes that are involved in mitochondrial energy metabolism (Wikipedia). Cardiolipin biosynthesis occurs mainly in the mitochondria, but there also exists an alternative synthesis route for CDP-diacylglycerol that takes place in the endoplasmic reticulum. This second route may supplement this pathway. All membrane-localized enzymes are coloured dark green in the image. First, dihydroxyacetone phosphate (or glycerone phosphate) from glycolysis is used by the cytosolic enzyme glycerol-3-phosphate dehydrogenase [NAD(+)] to synthesize sn-glycerol 3-phosphate. Second, the mitochondrial outer membrane enzyme glycerol-3-phosphate acyltransferase esterifies an acyl-group to the sn-1 position of sn-glycerol 3-phosphate to form 1-acyl-sn-glycerol 3-phosphate (lysophosphatidic acid or LPA). Third, the enzyme 1-acyl-sn-glycerol-3-phosphate acyltransferase converts LPA into phosphatidic acid (PA or 1,2-diacyl-sn-glycerol 3-phosphate) by esterifying an acyl-group to the sn-2 position of the glycerol backbone. PA is then transferred to the inner mitochondrial membrane to continue cardiolipin synthesis. Fourth, magnesium-dependent phosphatidate cytidylyltransferase catalyzes the conversion of PA into CDP-diacylglycerol. Fifth, CDP-diacylglycerol--glycerol-3-phosphate 3-phosphatidyltransferase synthesizes phosphatidylglycerophosphate (PGP). Sixth, phosphatidylglycerophosphatase and protein-tyrosine phosphatase dephosphorylates PGP to form phosphatidylglycerol (PG). Last, cardiolipin synthase catalyzes the synthesis of cardiolipin by transferring a phosphatidyl group from a second CDP-diacylglycerol to PG. It requires a divalent metal cation cofactor.

References:
PMID 3027100, PMID 3755721, PMID 3015943, PMID 1721057, PMID 16682971, PMID 16141072